One subsystem of CS_bin_18_pep (JianfengLiu1/Biohydrogen_GEMs_iMeta), a genome-scale metabolic model of an organism or community that the file does not name: 10 reactions and 10 genes.
The model file names no subsystems; reactions are grouped by the subsystem or pathway that their identifiers have in BiGG, VMH, KEGG or MetaCyc, so a group may be only a fragment of its pathway.

1. Glycerate kinase, EC 2.7.1.165, 2.7.1.31
   ATP + (R)-Glycerate → D-Glycerate 2-phosphate + ADP + H+  (cytosol)
   Genes: CS_bin_18_GM001916
   Rhea 27377, 27378; KEGG R08572; MetaNetX MNXR100329

2. Homoserine dehydrogenase  NADH   irreversible, EC 1.1.1.3
   L-Aspartate 4-semialdehyde + H+ + NADH → L-Homoserine + NAD+  (cytosol)
   Genes: CS_bin_18_GM001818
   Rhea 15757, 15758; KEGG R01773; MetaNetX MNXR100735

3. Phosphoglycerate dehydrogenase, EC 1.1.1.95
   3-Phospho-D-glycerate + NAD+ → 3-Phosphohydroxypyruvate + H+ + NADH  (cytosol)
   Genes: CS_bin_18_GM001307 or CS_bin_18_GM001615
   Rhea 12641, 12642; KEGG R01513; MetaNetX MNXR102527

4. Phosphoserine transaminase, EC 2.6.1.52
   3-Phosphohydroxypyruvate + L-Glutamate → 2-Oxoglutarate + O-Phospho-L-serine  (cytosol)
   Genes: CS_bin_18_GM001767
   Rhea 14329, 14330; KEGG R04173; MetaNetX MNXR103225

5. Phosphoserine phosphatase (L-serine), EC 3.1.3.3
   H2O + O-Phospho-L-serine → Phosphate + L-Serine  (cytosol)
   Genes: CS_bin_18_GM001185
   Rhea 21208, 21209; KEGG R00582; MetaNetX MNXR103260

6. Glycine hydroxymethyltransferase, reversible, EC 2.1.2.1
   L-Serine + 5,6,7,8-Tetrahydrofolate ⇌ Glycine + H2O + 5,10-Methylenetetrahydrofolate  (cytosol)
   Genes: CS_bin_18_GM001453
   Rhea 15481, 15482; KEGG R00945; MetaNetX MNXR100142

7. 4-hydroxy-L-threonine aldolase
   4-Hydroxy-L-threonine ⇌ Glycolaldehyde + Glycine  (cytosol)

8. L-serine deaminase, EC 4.3.1.15, 4.3.1.17, 4.3.1.19
   L-Serine → Ammonium + Pyruvate  (cytosol)
   Genes: CS_bin_18_GM001780
   Rhea 19169, 19170; KEGG R00220, R00223; MetaNetX MNXR104339

9. S-2-hydroxyglutarate oxidase
   (S)-2-Hydroxyglutarate + O2 → 2-Oxoglutarate + Hydrogen peroxide  (cytosol)
   Genes: CS_bin_18_GM001168

10. L-threonine dehydrogenase, EC 1.1.1.103
   NAD+ + L-Threonine → L-2-Amino-3-oxobutanoate + H+ + NADH  (cytosol)
   Genes: CS_bin_18_GM002401
   Rhea 13161, 13162; KEGG R01465; MetaNetX MNXR103402

Subsystem: Glycine and Serine Metabolism